iNovo_vanAB_2022 (GLBRC/iNovo): Fatty acid biosynthesis
Organism: an organism or community that the file does not name
38 reactions and 13 genes.
The model file names no subsystems; reactions are grouped by the subsystem or pathway that their identifiers have in BiGG, VMH, KEGG or MetaCyc, so a group may be only a fragment of its pathway.

1. acetyl-CoA:carbon-dioxide ligase (ADP-forming) (R00742)
   ATP + Acetyl-CoA + Bicarbonate + H+ => ADP + Orthophosphate + Malonyl-CoA  (cytosol)
   Genes: SARO_RS06505 or SARO_RS09315 or SARO_RS09320 or SARO_RS09530 or SARO_RS10455 or SARO_RS10460

2. Malonyl-CoA:[acyl-carrier-protein] S-malonyltransferase (R01626)
   Malonyl-CoA + Acyl-carrier protein => CoA + Malonyl-[acp]  (cytosol)
   Genes: not_added

3. dodecanoyl-[acyl-carrier-protein]:malonyl-[acyl-carrier-protein] C-acyltransferase (decarboxylating) (R04726)
   Dodecanoyl-[acyl-carrier protein] + Malonyl-[acp] => 3-Oxotetradecanoyl-[acp] + CO2 + Acyl-carrier protein  (cytosol)
   Genes: SARO_RS06705

4. Octanoic acid generation (R08157)
   Octanoyl-[acp] + H2O <=> Acyl-carrier protein + octanoic acid  (cytosol)
   Genes: not_added

5. (3R)-3-hydroxytetradecanoyl-[acyl-carrier-protein]:NADP+ oxidoreductase (R04566)
   (3R)-3-Hydroxytetradecanoyl-[acyl-carrier protein] + NADP+ <=> 3-Oxotetradecanoyl-[acp] + NADPH + H+  (cytosol)
   Genes: SARO_RS07160

6. butyryl-[acyl-carrier protein] malonyl-[acyl-carrier-protein] C-acyltransferase (decarboxylating) (R04952)
   Butyryl-[acp] + Malonyl-[acp] => 3-Oxohexanoyl-[acp] + CO2 + Acyl-carrier protein  (cytosol)
   Genes: SARO_RS06705

7. (3R)-3-hydroxyhexanoyl-[acyl-carrier-protein]:NADP+ oxidoreductase (R04953)
   (R)-3-Hydroxyhexanoyl-[acp] + NADP+ <=> 3-Oxohexanoyl-[acp] + NADPH + H+  (cytosol)
   Genes: SARO_RS07160

8. hexanoyl-[acyl-carrier protein]:malonyl-[acyl-carrier-protein] C-acyltransferase (decarboxylating) (R04957)
   Hexanoyl-[acp] + Malonyl-[acp] => 3-Oxooctanoyl-[acp] + CO2 + Acyl-carrier protein  (cytosol)
   Genes: SARO_RS06705

9. (3R)-3-hydroxyoctanoyl-[acyl-carrier-protein]:NADP+ oxidoreductase (R04536)
   (3R)-3-Hydroxyoctanoyl-[acyl-carrier protein] + NADP+ <=> 3-Oxooctanoyl-[acp] + NADPH + H+  (cytosol)
   Genes: SARO_RS07160

10. Octanoyl-[acyl-carrier protein]:malonyl-[acyl-carrier-protein] C-acyltransferase (decarboxylating) (R04960)
   Octanoyl-[acp] + Malonyl-[acp] => 3-Oxodecanoyl-[acp] + CO2 + Acyl-carrier protein  (cytosol)
   Genes: SARO_RS06705

11. 3R)-3-hydroxydecanoyl-[acyl-carrier-protein]:NADP+ oxidoreductase (R04534)
   (3R)-3-Hydroxydecanoyl-[acyl-carrier protein] + NADP+ <=> H+ + 3-Oxodecanoyl-[acp] + NADPH  (cytosol)
   Genes: SARO_RS07160

12. Decanoyl-[acyl-carrier protein]:malonyl-[acyl-carrier-protein] C-acyltransferase (decarboxylating) (R04963)
   Decanoyl-[acp] + Malonyl-[acp] => 3-Oxododecanoyl-[acp] + CO2 + Acyl-carrier protein  (cytosol)
   Genes: SARO_RS06705

13. (3R)-3-hydroxydodecanoyl-[acyl-carrier-protein]:NADP+ oxidoreductase (R04964)
   (R)-3-Hydroxydodecanoyl-[acp] + NADP+ <=> 3-Oxododecanoyl-[acp] + NADPH + H+  (cytosol)
   Genes: SARO_RS07160

14. Tetradecanoyl-[acyl-carrier protein]:malonyl-[acyl-carrier-protein] C-acyltransferase (decarboxylating) (R04968)
   Tetradecanoyl-[acp] + Malonyl-[acp] => 3-Oxohexadecanoyl-[acp] + Acyl-carrier protein + CO2  (cytosol)
   Genes: SARO_RS06705

15. (3R)-3-hydroxypalmitoyl-[acyl-carrier-protein]:NADP+ oxidoreductase (R04543)
   (3R)-3-Hydroxyhexadecanoyl-[acyl-carrier protein] + NADP+ <=> 3-Oxohexadecanoyl-[acp] + NADPH + H+  (cytosol)
   Genes: SARO_RS07160

16. oxostearoyl-acp formation (R07762)
   Hexadecanoyl-[acp] + Malonyl-[acp] => 3-Oxooctadecanoyl-[acp] + Acyl-carrier protein + CO2  (cytosol)
   Genes: SARO_RS06705

17. oxostearoyl-acp reduction (R07763)
   3-Oxooctadecanoyl-[acp] + NADPH + H+ <=> (R)-3-Hydroxyoctadecanoyl-[acp] + NADP+  (cytosol)
   Genes: SARO_RS07160

18. hydroxyoctadecanoyl-asp hydrolase (R07764)
   (R)-3-Hydroxyoctadecanoyl-[acp] <=> (2E)-Octadecenoyl-[acp] + H2O  (cytosol)
   Genes: SARO_RS06915

19. octadecanoyl-[acp]:NAD+ trans-2-oxidoreductase (R07765)
   (2E)-Octadecenoyl-[acp] + NADH + H+ <=> Octadecanoyl-[acyl-carrier protein] + NAD+  (cytosol)
   Genes: SARO_RS00255 or SARO_RS16790

20. octadecanoyl-[acyl-carrier protein] hydrolase (R08163)
   Octadecanoyl-[acyl-carrier protein] + H2O => Acyl-carrier protein + Octadecanoic acid  (cytosol)
   Genes: unknown gene

21. acetyl-CoA malonyl-[acyl-carrier protein] C-acetyltransferase (decarboxylating) (R10707)
   Acetyl-CoA + Malonyl-[acp] => Acetoacetyl-[acyl-carrier protein] + CoA + CO2  (cytosol)
   Genes: SARO_RS11905

22. (3R)-3-hydroxybutanoyl-[acyl-carrier protein] NADP+ oxidoreductase (R04533)
   (3R)-3-Hydroxybutanoyl-[acyl-carrier protein] + NADP+ <=> Acetoacetyl-[acyl-carrier protein] + NADPH + H+  (cytosol)
   Genes: SARO_RS07160

23. hexadecanoyl-[acyl-carrier protein] hydrolase (R01706)
   Hexadecanoyl-[acp] + H2O => Acyl-carrier protein + Hexadecanoic acid  (cytosol)
   Genes: unknown gene

24. (3R)-3-hydroxybutanoyl-[acyl-carrier-protein] hydro-lyase (R04428)
   (3R)-3-Hydroxybutanoyl-[acyl-carrier protein] <=> But-2-enoyl-[acyl-carrier protein] + H2O  (cytosol)
   Genes: SARO_RS06915

25. butyryl-[acp] NAD+ trans-2-oxidoreductase (R04429)
   Butyryl-[acp] + NAD+ <=> But-2-enoyl-[acyl-carrier protein] + NADH + H+  (cytosol)
   Genes: SARO_RS00255 or SARO_RS16790

26. (3R)-3-hydroxydecanoyl-[acyl-carrier-protein] hydro-lyase (R04535)
   (3R)-3-Hydroxydecanoyl-[acyl-carrier protein] <=> trans-Dec-2-enoyl-[acp] + H2O  (cytosol)
   Genes: SARO_RS06915

27. decanoyl-[acp]:NAD+ trans-2-oxidoreductase (R04961)
   Decanoyl-[acp] + NAD+ <=> trans-Dec-2-enoyl-[acp] + NADH + H+  (cytosol)
   Genes: SARO_RS00255 or SARO_RS16790

28. (3R)-3-hydroxyoctanoyl-[acyl-carrier-protein] hydro-lyase (R04537)
   (3R)-3-Hydroxyoctanoyl-[acyl-carrier protein] <=> trans-Oct-2-enoyl-[acp] + H2O  (cytosol)
   Genes: SARO_RS06915

29. octanoyl-[acp]:NAD+ trans-2-oxidoreductase (R04958)
   Octanoyl-[acp] + NAD+ <=> trans-Oct-2-enoyl-[acp] + NADH + H+  (cytosol)
   Genes: SARO_RS00255 or SARO_RS16790

30. (3R)-3-hydroxypalmitoyl-[acyl-carrier-protein] hydro-lyase (R04544)
   (3R)-3-Hydroxyhexadecanoyl-[acyl-carrier protein] <=> trans-Hexadec-2-enoyl-[acp] + H2O  (cytosol)
   Genes: SARO_RS06915

31. hexadecanoyl-[acp]:NAD+ trans-2-oxidoreductase (R04969)
   Hexadecanoyl-[acp] + NAD+ <=> trans-Hexadec-2-enoyl-[acp] + NADH + H+  (cytosol)
   Genes: SARO_RS00255 or SARO_RS16790

32. (3R)-3-hydroxytetradecanoyl-[acyl-carrier-protein] hydro-lyase (R04568)
   (3R)-3-Hydroxytetradecanoyl-[acyl-carrier protein] <=> trans-Tetradec-2-enoyl-[acp] + H2O  (cytosol)
   Genes: SARO_RS06915

33. tetradecanoyl-[acp]:NAD+ trans-2-oxidoreductase (R04966)
   Tetradecanoyl-[acp] + NAD+ <=> trans-Tetradec-2-enoyl-[acp] + NADH + H+  (cytosol)
   Genes: SARO_RS00255 or SARO_RS16790

34. dodecanoyl-[acp]:NAD+ trans-2-oxidoreductase (R04724)
   Dodecanoyl-[acyl-carrier protein] + NAD+ <=> trans-Dodec-2-enoyl-[acp] + NADH + H+  (cytosol)
   Genes: SARO_RS00255 or SARO_RS16790

35. (3R)-3-hydroxydodecanoyl-[acyl-carrier-protein] hydro-lyase (R04965)
   (R)-3-Hydroxydodecanoyl-[acp] <=> trans-Dodec-2-enoyl-[acp] + H2O  (cytosol)
   Genes: SARO_RS06915

36. (3R)-3-hydroxybutanoyl-[acyl-carrier-protein] hydro-lyase (R04954)
   (R)-3-Hydroxyhexanoyl-[acp] <=> trans-Hex-2-enoyl-[acp] + H2O  (cytosol)
   Genes: SARO_RS06915

37. hexanoyl-[acp]:NAD+ trans-2-oxidoreductase (R04955)
   Hexanoyl-[acp] + NAD+ <=> trans-Hex-2-enoyl-[acp] + NADH + H+  (cytosol)
   Genes: SARO_RS00255 or SARO_RS16790

38. tetradecanoyl-[acyl-carrier protein] hydrolase (R08159)
   Tetradecanoyl-[acp] + H2O => Acyl-carrier protein + Tetradecanoic acid  (cytosol)
   Genes: unknown gene

Genes: SARO_RS06505, SARO_RS09315, SARO_RS09320, SARO_RS09530, SARO_RS10455, SARO_RS10460, not_added, SARO_RS06915, SARO_RS00255, SARO_RS16790, SARO_RS07160, SARO_RS06705, SARO_RS11905